One subsystem of 1203593.0 (lanl/friendlyNets), a genome-scale metabolic model of Veillonella sp. HPA0037: 11 reactions and 7 genes.
The model file names no subsystems; reactions are grouped by the subsystem or pathway that their identifiers have in BiGG, VMH, KEGG or MetaCyc, so a group may be only a fragment of its pathway.

- 2-C-methyl-D-erythritol4-phosphate + NADP <-> 1-deoxy-D-xylulose5-phosphate + NADPH + H+ in the cytosol. 1-Deoxy-D-xylulose-5-phosphate isomeroreductase (EC 1.1.1.267), encoded by EPD80128.1.
- CTP + 2-C-methyl-D-erythritol4-phosphate -> PPi + 4--cytidine5-diphospho-2-C-methyl-D-erythritol in the cytosol. CTP: 2-C-Methyl-D-erythritol 4-phosphate cytidylyltransferase (EC 2.7.7.60), encoded by EPD79940.1 or EPD80283.1.
- 4--cytidine5-diphospho-2-C-methyl-D-erythritol + ATP -> ADP + H+ + 2-phospho-4--cytidine5-diphospho-2-C-methyl-D-erythritol in the cytosol. ATP:4-(Cytidine 5'-diphospho)-2-C-methyl-D-erythritol 2-phosphotransferase (EC 2.7.1.148), encoded by EPD77546.1.
- 2-phospho-4--cytidine5-diphospho-2-C-methyl-D-erythritol <-> 2-C-methyl-D-erythritol2-4-cyclodiphosphate + CMP in the cytosol. 2-Phospho-4-(cytidine 5'-diphospho)-2-C-methyl-D-erythritol CMP-lyase (cyclizing) (EC 4.6.1.12), encoded by EPD80283.1.
- 2 H+ + 2-C-methyl-D-erythritol2-4-cyclodiphosphate + 2 Reducedferredoxin -> H2O + 1-Hydroxy-2-methyl-2-butenyl 4-diphosphate + 2 Oxidizedferredoxin in the cytosol. (E)-4-hydroxy-3-methylbut-2-en-1-yl-diphosphate:oxidized ferredoxinoxidoreductase (hydrating) (EC 1.17.7.1), no gene assigned.
- 1-Hydroxy-2-methyl-2-butenyl 4-diphosphate + NADH + H+ -> DMAPP + H2O + NAD in the cytosol. 1-hydroxy-2-methyl-2-(E)-butenyl 4-diphosphate reductase (dmpp) (EC 1.17.1.2), encoded by EPD80097.1.
- Isopentenyldiphosphate + DMAPP -> PPi + H+ + Geranyldiphosphate in the cytosol. Dimethylallyl-diphosphate:isopentenyl-diphosphate (EC 2.5.1.1), no gene assigned.
- Geranyldiphosphate + Isopentenyldiphosphate -> PPi + H+ + Farnesyldiphosphate in the cytosol. Geranyl-diphosphate:isopentenyl-diphosphate geranyltrans-transferase (EC 2.5.1.10), encoded by EPD80185.1.
- 4 Isopentenyldiphosphate + Farnesyldiphosphate -> 4 PPi + 4 H+ + all-trans-Heptaprenyl diphosphate in the cytosol. (2E,6E)-farnesyl-diphosphate:isopentenyl-diphosphate farnesyltranstransferase (adding 4 isopentenyl units) (EC 2.5.1.30), encoded by EPD79762.1.
- NADPH + H+ + 1-Hydroxy-2-methyl-2-butenyl 4-diphosphate -> H2O + NADP + Isopentenyldiphosphate in the cytosol. isopentenyl-diphosphate:NAD(P)+ oxidoreductase (EC 1.17.1.2), encoded by EPD80097.1.
- 7 Isopentenyldiphosphate + trans,trans,cis-Geranylgeranyl diphosphate -> 7 PPi + 7 H+ + Bactoprenyl diphosphate in the cytosol. (2E,6E)-farnesyl-diphosphate:isopentenyl-diphosphate cistransferase (adding 8 isopentenyl units) (EC 2.5.1.31), no gene assigned.

Genes: EPD80128.1, EPD80283.1, EPD77546.1, EPD80097.1, EPD79940.1, EPD80185.1, EPD79762.1

Subsystem: Terpenoid backbone biosynthesis